Microbial metabolism in diverse environments - Pandoraea apista (part 2 of 3)
KEGG pathway papi01120
Organism: Pandoraea apista (Prokaryotes > Bacteria > Betaproteobacteria > Pandoraea)
Derived from the reference map by orthology, which does not show that the pathway is active here.

Further reactions:
  Delta1-Piperideine-2-carboxylate <=> L-Pipecolate. L-Pipecolate + NADP+ <=> Delta1-Piperideine-2-carboxylate + NADPH + H+ (R02203, EC 1.5.1.1). Catalysed by 1-piperideine-2-carboxylate/1-pyrroline-2-carboxylate reductase [NAD(P)H]: SG18_08825.
  L-2-Aminoadipate 6-semialdehyde <=> L-2-Aminoadipate (R13037). Catalysed by L-aminoadipate-semialdehyde dehydrogenase: SG18_11875.
  p-Tolualdehyde <=> Toluate. p-Tolualdehyde + NADP+ + H2O <=> Toluate + NADPH + H+ (R05289, EC 1.2.1.28). Catalysed by benzaldehyde dehydrogenase (NAD): SG18_10060.
  2-Methylbenzaldehyde <=> o-Toluate. 2-Methylbenzaldehyde + NADP+ + H2O <=> o-Toluate + NADPH + H+ (R05663, EC 1.2.1.28). Catalysed by benzaldehyde dehydrogenase (NAD): SG18_10060.
  3-Methylbenzaldehyde <=> m-Methylbenzoate. 3-Methylbenzaldehyde + NADP+ + H2O <=> m-Methylbenzoate + NADPH + H+ (R05664, EC 1.2.1.28). Catalysed by benzaldehyde dehydrogenase (NAD): SG18_10060.
  Acetyl phosphate <=> Acetyl-CoA. Acetyl-CoA + Orthophosphate <=> CoA + Acetyl phosphate (R00230, EC 2.3.1.8). Catalysed by phosphate acetyltransferase: SG18_12475.
  Acetate <=> Acetyl-CoA. ATP + Acetate + CoA <=> AMP + Diphosphate + Acetyl-CoA (R00235, EC 6.2.1.1). Catalysed by acetyl-CoA synthetase: SG18_13465, SG18_15225, SG18_22545, SG18_23210.
  10-Formyltetrahydrofolate <=> 5,10-Methenyltetrahydrofolate. 5,10-Methenyltetrahydrofolate + H2O <=> 10-Formyltetrahydrofolate + H+ (R01655, EC 3.5.4.9). Catalysed by methylenetetrahydrofolate dehydrogenase (NADP+) / methenyltetrahydrofolate cyclohydrolase: SG18_17435.
  5,10-Methenyltetrahydrofolate <=> 5,10-Methylenetetrahydrofolate. 5,10-Methylenetetrahydrofolate + NADP+ <=> 5,10-Methenyltetrahydrofolate + NADPH (R01220, EC 1.5.1.5). Catalysed by methylenetetrahydrofolate dehydrogenase (NADP+) / methenyltetrahydrofolate cyclohydrolase: SG18_17435.
  5,10-Methylenetetrahydrofolate <=> 5-Methyltetrahydrofolate. 5-Methyltetrahydrofolate + NAD+ <=> 5,10-Methylenetetrahydrofolate + NADH + H+ (R07168, EC 1.5.1.54). Catalysed by methylenetetrahydrofolate reductase (NADH): SG18_10225.
  Naphthalene <=> cis-1,2-Dihydronaphthalene-1,2-diol. Naphthalene + Oxygen + NADH + H+ <=> cis-1,2-Dihydronaphthalene-1,2-diol + NAD+ (R02968, EC 1.14.12.12). Catalysed by naphthalene 1,2-dioxygenase ferredoxin component: SG18_03360; naphthalene 1,2-dioxygenase ferredoxin reductase component: SG18_03375.
  2,5-Dihydroxypyridine <=> N-Formylmaleamic acid. 2,5-Dihydroxypyridine + Oxygen <=> N-Formylmaleamic acid (R09125, EC 1.13.11.9). Catalysed by 2,5-dihydroxypyridine 5,6-dioxygenase: SG18_01755.
  Maleic acid <=> Fumarate (R01087, EC 5.2.1.1). Catalysed by maleate isomerase: SG18_23385.
  (2R)-3-Sulfolactate <=> 3-Sulfopyruvate. (2R)-3-Sulfolactate + NAD+ <=> 3-Sulfopyruvate + NADH + H+ (R07136, EC 1.1.1.37). Catalysed by malate dehydrogenase: SG18_16905.
  L-Aspartate <=> 4-Phospho-L-aspartate. ATP + L-Aspartate <=> ADP + 4-Phospho-L-aspartate (R00480, EC 2.7.2.4). Catalysed by aspartate kinase: SG18_17145.
  4-Phospho-L-aspartate <=> L-Aspartate 4-semialdehyde. L-Aspartate 4-semialdehyde + Orthophosphate + NADP+ <=> 4-Phospho-L-aspartate + NADPH + H+ (R02291, EC 1.2.1.11). Catalysed by aspartate-semialdehyde dehydrogenase: SG18_16965.
  3,4-Dihydroxyphenylacetate <=> 2-Hydroxy-5-carboxymethylmuconate semialdehyde. 3,4-Dihydroxyphenylacetate + Oxygen <=> 2-Hydroxy-5-carboxymethylmuconate semialdehyde (R03303, EC 1.13.11.15). Catalysed by 3,4-dihydroxyphenylacetate 2,3-dioxygenase: SG18_07390.
  2,3-Dihydroxy-p-cumate <=> 2-Hydroxy-3-carboxy-6-oxo-7-methylocta-2,4-dienoate. 2,3-Dihydroxy-p-cumate + Oxygen <=> 2-Hydroxy-3-carboxy-6-oxo-7-methylocta-2,4-dienoate (R05248, EC 1.13.11.-). Catalysed by 2,3-dihydroxy-p-cumate/2,3-dihydroxybenzoate 3,4-dioxygenase: SG18_11920.
  2-Hydroxy-3-carboxy-6-oxo-7-methylocta-2,4-dienoate <=> 2-Hydroxy-6-oxo-7-methylocta-2,4-dienoate. 2-Hydroxy-3-carboxy-6-oxo-7-methylocta-2,4-dienoate <=> 2-Hydroxy-6-oxo-7-methylocta-2,4-dienoate + CO2 (R05377, EC 4.1.1.-). Catalysed by HCOMODA/2-hydroxy-3-carboxy-muconic semialdehyde decarboxylase: SG18_11925.
  2-Dehydro-3-deoxy-D-gluconate <=> 2-Dehydro-3-deoxy-6-phospho-D-gluconate. ATP + 2-Dehydro-3-deoxy-D-gluconate <=> ADP + 2-Dehydro-3-deoxy-6-phospho-D-gluconate (R01541, EC 2.7.1.45). Catalysed by 2-dehydro-3-deoxygluconokinase: SG18_22275.
  3-Oxopropanoate <=> Acetyl-CoA. 3-Oxopropanoate + CoA + NAD+ <=> Acetyl-CoA + CO2 + NADH + H+ (R00705, EC 1.2.1.18, 1.2.1.27). Catalysed by malonate-semialdehyde dehydrogenase (acetylating) / methylmalonate-semialdehyde dehydrogenase: SG18_04630, SG18_12565.
  3-Oxopropanoate <=> Acetyl-CoA. 3-Oxopropanoate + CoA + NADP+ <=> Acetyl-CoA + CO2 + NADPH + H+ (R00706, EC 1.2.1.18). Catalysed by malonate-semialdehyde dehydrogenase (acetylating) / methylmalonate-semialdehyde dehydrogenase: SG18_04630, SG18_12565.
  (S)-Malate <=> Pyruvate + CO2. (S)-Malate + NADP+ <=> Pyruvate + CO2 + NADPH + H+ (R00216, EC 1.1.1.40). Catalysed by malate dehydrogenase (oxaloacetate-decarboxylating)(NADP+): SG18_03140, SG18_05770, SG18_07600.
  2-Oxo-2,3-dihydrofuran-5-acetate <=> 3-Oxoadipate. 2-Oxo-2,3-dihydrofuran-5-acetate + H2O <=> 3-Oxoadipate (R02991, EC 3.1.1.24). Catalysed by 3-oxoadipate enol-lactonase: SG18_11030, SG18_14025.
  Benzaldehyde <=> Benzoate. Benzaldehyde + NAD+ + H2O <=> Benzoate + NADH + H+ (R01419, EC 1.2.1.28). Catalysed by benzaldehyde dehydrogenase (NAD): SG18_10060.
  4,5-Dihydroxyphthalate <=> 3,4-Dihydroxybenzoate. 4,5-Dihydroxyphthalate <=> 3,4-Dihydroxybenzoate + CO2 (R01635, EC 4.1.1.55). Catalysed by 4,5-dihydroxyphthalate decarboxylase: SG18_24165.
  Thiosulfate <=> Sulfate. Thiosulfate + 5 H2O + 8 Ferricytochrome c <=> 2 Sulfate + 8 Ferrocytochrome c + 10 H+ (R10151). Catalysed by L-cysteine S-thiosulfotransferase: SG18_07925; L-cysteine S-thiosulfotransferase: SG18_07920; S-sulfosulfanyl-L-cysteine sulfohydrolase: SG18_07910; sulfane dehydrogenase subunit SoxC: SG18_07950; sulfur-oxidizing protein SoxY: SG18_07935; sulfur-oxidizing protein SoxZ: SG18_07930; S-disulfanyl-L-cysteine oxidoreductase SoxD: SG18_07945.
  Hydrogen sulfide <=> Sulfur. Hydrogen sulfide + 2 Ferricytochrome c <=> Sulfur + 2 Ferrocytochrome c + 2 H+ (R09499, EC 1.8.2.3). Catalysed by sulfide dehydrogenase [flavocytochrome c] flavoprotein chain: SG18_07965; cytochrome subunit of sulfide dehydrogenase: SG18_07970.
  Acetaldehyde <=> Acetate. Acetaldehyde + NAD+ + H2O <=> Acetate + NADH + H+ (R00710, EC 1.2.1.3). Catalysed by aldehyde dehydrogenase (NAD+): SG18_01035, SG18_19275, SG18_24570.
  Acetaldehyde <=> Acetate. Acetaldehyde + NADP+ + H2O <=> Acetate + NADPH + H+ (R00711, EC 1.2.1.-). Catalysed by aldehyde dehydrogenase: SG18_06710.
  Glycolate <=> Glyoxylate. Glycolate + NADP+ <=> Glyoxylate + NADPH + H+ (R00465, EC 1.1.1.79). Catalysed by glyoxylate/hydroxypyruvate/2-ketogluconate reductase: SG18_04310, SG18_13120; glyoxylate/hydroxypyruvate reductase: SG18_10815, SG18_12025.
  Glycolate <=> Glyoxylate. Glycolate + Oxygen <=> Glyoxylate + Hydrogen peroxide (R00475, EC 1.1.3.15). Catalysed by glycolate dehydrogenase FAD-linked subunit: SG18_03805, SG18_04355; glycolate dehydrogenase FAD-binding subunit: glcE (SG18_03815), glcE (SG18_04360); glycolate dehydrogenase iron-sulfur subunit: glcF (SG18_04365).
  Glycolate <=> Glyoxylate. Glycolate + Acceptor <=> Glyoxylate + Reduced acceptor (R00476, EC 1.1.99.14). Catalysed by glycolate dehydrogenase FAD-linked subunit: SG18_03805, SG18_04355; glycolate dehydrogenase FAD-binding subunit: glcE; glycolate dehydrogenase iron-sulfur subunit: glcF.
  Succinate + 2-Hydroxy-2,4-pentadienoate <=> 2-Hydroxy-6-oxonona-2,4-diene-1,9-dioate. 2-Hydroxy-2,4-pentadienoate + Succinate <=> 2-Hydroxy-6-oxonona-2,4-diene-1,9-dioate + H2O (R02603, EC 3.7.1.14). Catalysed by 2-hydroxy-6-oxonona-2,4-dienedioate hydrolase: SG18_24460.
  Succinate <=> Succinyl-CoA. Succinyl-CoA + Acetate <=> Acetyl-CoA + Succinate (R10343, EC 2.8.3.18). Catalysed by succinyl-CoA:acetate CoA-transferase: SG18_23755.
  Fumarate + Acetoacetate <=> 4-Fumarylacetoacetate. Acetoacetate + Fumarate <=> 4-Fumarylacetoacetate + H2O (R01364, EC 3.7.1.2). Catalysed by fumarylacetoacetase: SG18_21305; fumarylacetoacetate (FAA) hydrolase: SG18_11045.
  (S)-Malate <=> Glyoxylate. (S)-Malate + CoA <=> Acetyl-CoA + H2O + Glyoxylate (R00472, EC 2.3.3.9). Catalysed by malate synthase: SG18_09440, SG18_18770.
  Pyruvate <=> Phosphoenolpyruvate. ATP + Pyruvate <=> ADP + Phosphoenolpyruvate (R00200, EC 2.7.1.40). Catalysed by pyruvate kinase: SG18_01975.
  Phosphoenolpyruvate <=> 3-Phosphonopyruvate (R00661, EC 5.4.2.9). Catalysed by phosphoenolpyruvate phosphomutase: SG18_00140.
  3-Phosphonopyruvate <=> Phosphonoacetaldehyde. 3-Phosphonopyruvate <=> Phosphonoacetaldehyde + CO2 (R04053, EC 4.1.1.82). Catalysed by phosphonopyruvate decarboxylase: SG18_00145.
  Phosphonoacetaldehyde <=> Phosphonoacetate. Phosphonoacetaldehyde + NAD+ + H2O <=> Phosphonoacetate + NADH + H+ (R04251, EC 1.2.1.-). Catalysed by phosphonoacetaldehyde dehydrogenase: SG18_11795.
  Phosphonoacetate <=> Acetate. Phosphonoacetate + H2O <=> Acetate + Orthophosphate (R00318, EC 3.11.1.2). Catalysed by phosphonoacetate hydrolase: SG18_11790.
  Pyruvate <=> Acetyl-CoA. Pyruvate + CoA + NAD+ <=> Acetyl-CoA + CO2 + NADH + H+ (R00209, EC 1.2.1.104). Catalysed by pyruvate dehydrogenase E1 component: aceE (SG18_04690), aceE (SG18_17450); dihydrolipoyl dehydrogenase: SG18_17465, SG18_22475; pyruvate dehydrogenase E2 component (dihydrolipoyllysine-residue acetyltransferase): SG18_17455.
  Pyruvate + Succinate semialdehyde <=> 2,4-Dihydroxyhept-2-enedioate. Succinate semialdehyde + Pyruvate <=> 2,4-Dihydroxyhept-2-enedioate (R01647, EC 4.1.2.52). Catalysed by 4-hydroxy-2-oxoheptanedioate aldolase: SG18_07400.
  Succinate semialdehyde <=> Succinate. Succinate semialdehyde + NAD+ + H2O <=> Succinate + NADH + H+ (R00713, EC 1.2.1.16). Catalysed by succinate-semialdehyde dehydrogenase / glutarate-semialdehyde dehydrogenase: gabD, SG18_17035.
  Succinate semialdehyde <=> Succinate. Succinate semialdehyde + NADP+ + H2O <=> Succinate + NADPH + H+ (R00714, EC 1.2.1.16, 1.2.1.79). Catalysed by succinate-semialdehyde dehydrogenase / glutarate-semialdehyde dehydrogenase: gabD, SG18_17035.
  (S)-3-Hydroxybutanoyl-CoA <=> Acetoacetyl-CoA. (S)-3-Hydroxybutanoyl-CoA + NADP+ <=> Acetoacetyl-CoA + NADPH + H+ (R01976, EC 1.1.1.157). Catalysed by 3-hydroxybutyryl-CoA dehydrogenase: SG18_10770, SG18_16835.
  2-Hydroxymuconate semialdehyde <=> 3-Carboxy-2-hydroxymuconate semialdehyde. 2-Hydroxymuconate semialdehyde + CO2 <=> 3-Carboxy-2-hydroxymuconate semialdehyde (R02763, EC 4.1.1.-). Catalysed by HCOMODA/2-hydroxy-3-carboxy-muconic semialdehyde decarboxylase: SG18_11925.
  Oxaloacetate <=> Phosphoenolpyruvate. GTP + Oxaloacetate <=> GDP + Phosphoenolpyruvate + CO2 (R00431, EC 4.1.1.32). Catalysed by phosphoenolpyruvate carboxykinase (GTP): SG18_09705.
  Oxaloacetate <=> Phosphoenolpyruvate. ITP + Oxaloacetate <=> IDP + Phosphoenolpyruvate + CO2 (R00726, EC 4.1.1.32). Catalysed by phosphoenolpyruvate carboxykinase (GTP): SG18_09705.
  Adipyl-CoA <=> 5-Carboxy-2-pentenoyl-CoA. Adipyl-CoA + FAD <=> 5-Carboxy-2-pentenoyl-CoA + FADH2 (R06943, EC 1.3.99.-). Catalysed by acyl-CoA dehydrogenase: SG18_02560.
  L-Glutamate <=> L-Glutamine. 2 L-Glutamate + NADP+ <=> L-Glutamine + 2-Oxoglutarate + NADPH + H+ (R00114, EC 1.4.1.13). Catalysed by glutamate synthase (NADPH) large chain: SG18_07040; glutamate synthase (NADPH) small chain: gltD.
  L-Glutamate <=> 2-Oxoglutarate. L-Glutamate + NAD+ + H2O <=> 2-Oxoglutarate + Ammonia + NADH + H+ (R00243, EC 1.4.1.2, 1.4.1.3). Catalysed by glutamate dehydrogenase (NAD(P)+): SG18_13000; glutamate dehydrogenase: SG18_00650.
  2-Oxoglutarate <=> Succinyl-CoA. 2-Oxoglutarate + CoA + NAD+ <=> Succinyl-CoA + CO2 + NADH + H+ (R08549, EC 1.2.1.105). Catalysed by 2-oxoglutarate dehydrogenase E1 component: sucA (SG18_22485); dihydrolipoyl dehydrogenase: SG18_17465, SG18_22475; 2-oxoglutarate dehydrogenase E2 component (dihydrolipoamide succinyltransferase): SG18_22480.
  L-Glutamate <=> L-Glutamyl-tRNA(Glu). tRNA(Glu) + L-Glutamate + ATP <=> L-Glutamyl-tRNA(Glu) + Diphosphate + AMP (R05578, EC 6.1.1.17). Catalysed by glutamyl-tRNA synthetase: SG18_17085.
  L-Glutamyl-tRNA(Glu) <=> (S)-4-Amino-5-oxopentanoate. L-Glutamyl-tRNA(Glu) + NADPH + H+ <=> (S)-4-Amino-5-oxopentanoate + tRNA(Glu) + NADP+ (R04109, EC 1.2.1.70). Catalysed by glutamyl-tRNA reductase: SG18_06420.
  (S)-4-Amino-5-oxopentanoate <=> 5-Aminolevulinate. 5-Aminolevulinate <=> (S)-4-Amino-5-oxopentanoate (R02272, EC 5.4.3.8). Catalysed by glutamate-1-semialdehyde 2,1-aminomutase: SG18_14525.
  5-Aminolevulinate <=> Porphobilinogen. 2 5-Aminolevulinate <=> Porphobilinogen + 2 H2O (R00036, EC 4.2.1.24). Catalysed by porphobilinogen synthase: SG18_07140.
  Porphobilinogen <=> Hydroxymethylbilane. 4 Porphobilinogen + H2O <=> Hydroxymethylbilane + 4 Ammonia (R00084, EC 2.5.1.61). Catalysed by hydroxymethylbilane synthase: SG18_24610.
  Hydroxymethylbilane <=> Uroporphyrinogen III. Hydroxymethylbilane <=> Uroporphyrinogen III + H2O (R03165, EC 4.2.1.75). Catalysed by uroporphyrinogen-III synthase: SG18_24605.
  Uroporphyrinogen III <=> Precorrin 2. 2 S-Adenosyl-L-methionine + Uroporphyrinogen III <=> 2 S-Adenosyl-L-homocysteine + Precorrin 2 (R03194, EC 2.1.1.107). Catalysed by uroporphyrin-III C-methyltransferase: SG18_02535, SG18_26280; uroporphyrin-III C-methyltransferase: SG18_24600.
  Isocitrate <=> Glyoxylate. Isocitrate <=> Succinate + Glyoxylate (R00479, EC 4.1.3.1). Catalysed by isocitrate/methylisocitrate lyase: SG18_18750.
  3-Phospho-D-glycerate <=> 3-Phosphonooxypyruvate. 3-Phospho-D-glycerate + NAD+ <=> 3-Phosphonooxypyruvate + NADH + H+ (R01513, EC 1.1.1.95). Catalysed by D-3-phosphoglycerate dehydrogenase / 2-oxoglutarate reductase: SG18_09700.
  Glycerone phosphate <=> Methylglyoxal. Glycerone phosphate <=> Methylglyoxal + Orthophosphate (R01016, EC 4.2.3.3). Catalysed by methylglyoxal synthase: SG18_02800.
  D-Ribose 5-phosphate <=> 5-Phospho-alpha-D-ribose 1-diphosphate. ATP + D-Ribose 5-phosphate <=> AMP + 5-Phospho-alpha-D-ribose 1-diphosphate (R01049, EC 2.7.6.1). Catalysed by ribose-phosphate pyrophosphokinase: SG18_11565.
  D-Lysine <=> 6-Amino-2-oxohexanoate. D-Lysine + 2-Oxo acid <=> 6-Amino-2-oxohexanoate + D-Amino acid (R02851, EC 2.6.1.21). Catalysed by D-alanine transaminase: SG18_11165.
  Delta1-Piperideine-2-carboxylate <=> L-Pipecolate. L-Pipecolate + NAD+ <=> Delta1-Piperideine-2-carboxylate + NADH + H+ (R02201, EC 1.5.1.1). Catalysed by 1-piperideine-2-carboxylate/1-pyrroline-2-carboxylate reductase [NAD(P)H]: SG18_08825.
  L-Serine <=> O-Acetyl-L-serine. L-Serine + Acetyl-CoA <=> O-Acetyl-L-serine + CoA (R00586, EC 2.3.1.30). Catalysed by serine O-acetyltransferase: SG18_17100, SG18_20315.
  L-Serine <=> 5,10-Methylenetetrahydromethanopterin. L-Serine + 5,6,7,8-Tetrahydromethanopterin <=> 5,10-Methylenetetrahydromethanopterin + Glycine + H2O (R09099, EC 2.1.2.1). Catalysed by glycine hydroxymethyltransferase: glyA.
  2-Phospho-D-glycerate <=> 3-Phospho-D-glycerate (R01518, EC 5.4.2.11). Catalysed by 2,3-bisphosphoglycerate-dependent phosphoglycerate mutase: gpmA (SG18_11320); 2,3-bisphosphoglycerate-dependent phosphoglycerate mutase: SG18_25995.
  alpha-D-Glucose 6-phosphate <=> beta-D-Fructose 6-phosphate (R02740, EC 5.3.1.9). Catalysed by glucose-6-phosphate isomerase: SG18_21590.
  Homogentisate <=> 4-Maleylacetoacetate. Homogentisate + Oxygen <=> 4-Maleylacetoacetate (R02519, EC 1.13.11.5). Catalysed by homogentisate 1,2-dioxygenase: SG18_21310.
  4-Maleylacetoacetate <=> 4-Fumarylacetoacetate (R03181, EC 5.2.1.2). Catalysed by maleylacetoacetate isomerase: SG18_11505, SG18_11985.
  2,5-Dihydroxybenzoate <=> Maleylpyruvate. 2,5-Dihydroxybenzoate + Oxygen <=> Maleylpyruvate (R02656, EC 1.13.11.4). Catalysed by gentisate 1,2-dioxygenase: SG18_11995, SG18_24400.
  3-Fumarylpyruvate <=> Fumarate + Pyruvate. 3-Fumarylpyruvate + H2O <=> Fumarate + Pyruvate (R01085, EC 3.7.1.20). Catalysed by fumarylpyruvate hydrolase: SG18_11990, SG18_23605.
  4-Hydroxybenzoate <=> Phenol. 4-Hydroxybenzoate <=> Phenol + CO2 (R01238, EC 4.1.1.61). Catalysed by flavin prenyltransferase: SG18_06440.
  3,4-Dihydroxybenzoate <=> 3-Carboxy-cis,cis-muconate. 3,4-Dihydroxybenzoate + Oxygen <=> 3-Carboxy-cis,cis-muconate (R01631, EC 1.13.11.3). Catalysed by protocatechuate 3,4-dioxygenase, alpha subunit: SG18_14010; protocatechuate 3,4-dioxygenase, beta subunit: SG18_14005.
  Formate <=> CO2. Formate + NAD+ <=> H+ + CO2 + NADH (R00519, EC 1.17.1.9). Catalysed by formate dehydrogenase: SG18_12270; formate dehydrogenase major subunit: SG18_15390, SG18_15560, SG18_15565, SG18_19420; formate dehydrogenase iron-sulfur subunit: SG18_15395, SG18_15570, SG18_19415; formate dehydrogenase subunit delta: SG18_15385, SG18_19430; formate dehydrogenase subunit gamma: SG18_15400, SG18_15575, SG18_19410.
  4-Hydroxybenzoate <=> 3,4-Dihydroxybenzoate. 4-Hydroxybenzoate + Oxygen + NADPH + H+ <=> 3,4-Dihydroxybenzoate + NADP+ + H2O (R01298, EC 1.14.13.2). Catalysed by p-hydroxybenzoate 3-monooxygenase: SG18_14035.
  Benzoyl-CoA <=> 2,3-Epoxy-2,3-dihydrobenzoyl-CoA. Benzoyl-CoA + NADPH + H+ + Oxygen <=> 2,3-Epoxy-2,3-dihydrobenzoyl-CoA + NADP+ + H2O (R09555, EC 1.14.13.208). Catalysed by benzoyl-CoA 2,3-epoxidase subunit A: SG18_01105; benzoyl-CoA 2,3-epoxidase subunit B: SG18_01110.
  4-Hydroxybenzoate <=> 4-Hydroxybenzoyl-CoA. 4-Hydroxybenzoyl-CoA + H2O <=> 4-Hydroxybenzoate + CoA (R01301, EC 3.1.2.23). Catalysed by 4-hydroxybenzoyl-CoA thioesterase: SG18_00500, SG18_14780, SG18_23380.
  Benzoate <=> Benzoyl-CoA. ATP + Benzoate + CoA <=> AMP + Diphosphate + Benzoyl-CoA (R01422, EC 6.2.1.25). Catalysed by benzoate-CoA ligase: SG18_01135.
  2,3-Dihydroxybenzoate <=> 3-Carboxy-2-hydroxymuconate semialdehyde. 2,3-Dihydroxybenzoate + Oxygen <=> 3-Carboxy-2-hydroxymuconate semialdehyde (R01507, EC 1.13.11.14). Catalysed by 2,3-dihydroxy-p-cumate/2,3-dihydroxybenzoate 3,4-dioxygenase: SG18_11920.
  3-Hydroxybenzoate <=> 2,5-Dihydroxybenzoate. 3-Hydroxybenzoate + Oxygen + NADH + H+ <=> 2,5-Dihydroxybenzoate + NAD+ + H2O (R02589, EC 1.14.13.24). Catalysed by 3-hydroxybenzoate 6-monooxygenase: SG18_11980.
  S-(Hydroxymethyl)glutathione <=> S-Formylglutathione. S-(Hydroxymethyl)glutathione + NAD+ <=> S-Formylglutathione + NADH + H+ (R06983, EC 1.1.1.284). Catalysed by S-(hydroxymethyl)glutathione dehydrogenase / alcohol dehydrogenase: SG18_04550.
  S-Formylglutathione <=> Formate. S-Formylglutathione + H2O <=> Formate + Glutathione (R00527, EC 3.1.2.12). Catalysed by S-formylglutathione hydrolase: SG18_17695.
  3-Hydroxybenzaldehyde <=> 3-Hydroxybenzoate. 3-Hydroxybenzaldehyde + NAD+ + H2O <=> 3-Hydroxybenzoate + NADH + H+ (R07667, EC 1.2.1.28). Catalysed by benzaldehyde dehydrogenase (NAD): SG18_10060.
  4-Hydroxybenzaldehyde <=> 4-Hydroxybenzoate. 4-Hydroxybenzaldehyde + NAD+ + H2O <=> 4-Hydroxybenzoate + NADH + H+ (R01293, EC 1.2.1.28). Catalysed by benzaldehyde dehydrogenase (NAD): SG18_10060.
  D-Gluconic acid <=> 6-Phospho-D-gluconate. ATP + D-Gluconic acid <=> ADP + 6-Phospho-D-gluconate (R01737, EC 2.7.1.12). Catalysed by gluconokinase: SG18_13145.
  D-Gluconic acid <=> 2-Keto-D-gluconic acid. D-Gluconic acid + NADP+ <=> 2-Keto-D-gluconic acid + NADPH + H+ (R01739, EC 1.1.1.215). Catalysed by glyoxylate/hydroxypyruvate/2-ketogluconate reductase: SG18_04310, SG18_13120.
  D-Gluconic acid <=> 2-Keto-D-gluconic acid. D-Gluconic acid + FAD <=> 2-Keto-D-gluconic acid + FADH2 (R01741, EC 1.1.99.3). Catalysed by gluconate 2-dehydrogenase alpha chain: SG18_15975; gluconate 2-dehydrogenase gamma chain: SG18_15970; gluconate 2-dehydrogenase (acceptor) , cytochrome c subunit: SG18_15980.
  L-Aspartate 4-semialdehyde <=> (2S,4S)-4-Hydroxy-2,3,4,5-tetrahydrodipicolinate. L-Aspartate 4-semialdehyde + Pyruvate <=> (2S,4S)-4-Hydroxy-2,3,4,5-tetrahydrodipicolinate + H2O (R10147, EC 4.3.3.7). Catalysed by 4-hydroxy-tetrahydrodipicolinate synthase: SG18_14550, SG18_16650, SG18_20560, SG18_20790, SG18_24280, SG18_24545.
  2-Oxohept-3-enedioate <=> 2,4-Dihydroxyhept-2-enedioate. 2-Oxohept-3-enedioate + H2O <=> 2,4-Dihydroxyhept-2-enedioate (R04132, EC 4.2.1.-). Catalysed by 2-oxo-hept-3-ene-1,7-dioate hydratase: SG18_07405.
  3-Hydroxypimeloyl-CoA <=> 3-Oxopimeloyl-CoA. 3-Hydroxypimeloyl-CoA + NAD+ <=> 3-Oxopimeloyl-CoA + NADH + H+ (R05305, EC 1.1.1.35). Catalysed by 3-hydroxyacyl-CoA dehydrogenase: SG18_12970, SG18_21515.
  3-Oxopimeloyl-CoA <=> Glutaryl-CoA. 3-Oxopimeloyl-CoA + CoA <=> Glutaryl-CoA + Acetyl-CoA (R05586, EC 2.3.1.16). Catalysed by acetyl-CoA acyltransferase: SG18_12975.
  Xanthine <=> Urate. Xanthine + NAD+ + H2O <=> Urate + NADH + H+ (R02103, EC 1.17.1.4). Catalysed by xanthine dehydrogenase small subunit: SG18_00795; xanthine dehydrogenase large subunit: SG18_00800.
  5-Hydroxyisourate <=> 5-Hydroxy-2-oxo-4-ureido-2,5-dihydro-1H-imidazole-5-carboxylate. 5-Hydroxyisourate + H2O <=> 5-Hydroxy-2-oxo-4-ureido-2,5-dihydro-1H-imidazole-5-carboxylate (R06601, EC 3.5.2.17). Catalysed by 5-hydroxyisourate hydrolase: SG18_19230.
  (S)-Allantoin <=> Allantoate. (S)-Allantoin + H2O <=> Allantoate (R02425, EC 3.5.2.5). Catalysed by allantoinase: SG18_19180.
  Allantoate <=> (S)-Ureidoglycolate + Urea. Allantoate + H2O <=> (S)-Ureidoglycolate + Urea (R02422, EC 3.5.3.4). Catalysed by allantoicase: SG18_00485, SG18_19190.
  Urea <=> HCO3- + Ammonia. Urea + 2 H2O <=> HCO3- + 2 Ammonia (R13420, EC 3.5.1.5). Catalysed by urease subunit alpha: ureC (SG18_10275); urease subunit beta: ureB (SG18_10280); urease subunit gamma: ureA (SG18_10290).
  Ammonia <=> L-Glutamine. ATP + L-Glutamate + Ammonia <=> ADP + Orthophosphate + L-Glutamine (R00253, EC 6.3.1.2). Catalysed by glutamine synthetase: glnA (SG18_17775).
  (S)-Ureidoglycine <=> (S)-Ureidoglycolate. (S)-Ureidoglycine + H2O <=> (S)-Ureidoglycolate + Ammonia (R05554, EC 3.5.3.26). Catalysed by (S)-ureidoglycine aminohydrolase: SG18_20635.
  Urate <=> 5-Hydroxyisourate. Urate + NADH + H+ + Oxygen <=> 5-Hydroxyisourate + NAD+ + H2O (R09514, EC 1.14.13.113). Catalysed by FAD-dependent urate hydroxylase: SG18_02365.
  Acrylic acid <=> Acrylamide. Acrylic acid + Ammonia <=> Acrylamide + H2O (R05551, EC 3.5.1.4). Catalysed by amidase: SG18_01585, SG18_20235.
  Sulfite <=> Sulfate. Sulfite + H2O + 2 Ferricytochrome c <=> Sulfate + 2 Ferrocytochrome c + 2 H+ (R00528, EC 1.8.2.1). Catalysed by sulfite dehydrogenase (cytochrome) subunit A: SG18_08070.
  O-Succinyl-L-homoserine + Hydrogen sulfide <=> L-Homocysteine + Succinate (R01288, EC 2.5.1.-). Catalysed by O-succinylhomoserine sulfhydrylase: SG18_17025.
  Hydrogen sulfide <=> Polysulfide. n Hydrogen sulfide + n Quinone <=> Polysulfide + n Hydroquinone (R10152, EC 1.8.5.4). Catalysed by sulfide:quinone oxidoreductase: SG18_19305.
  3-Oxoadipate <=> 3-Oxoadipyl-CoA. Succinyl-CoA + 3-Oxoadipate <=> Succinate + 3-Oxoadipyl-CoA (R02990, EC 2.8.3.6). Catalysed by 3-oxoadipate CoA-transferase, alpha subunit: SG18_12320; 3-oxoadipate CoA-transferase, beta subunit: SG18_12315.
  Anthranilate <=> Anthraniloyl-CoA. ATP + Anthranilate + CoA <=> AMP + Diphosphate + Anthraniloyl-CoA (R00982, EC 6.2.1.32). Catalysed by 2-aminobenzoate-CoA ligase: SG18_00505.
  Anthraniloyl-CoA <=> 2-Amino-5-oxocyclohex-1-enecarbonyl-CoA. Anthraniloyl-CoA + Oxygen + 2 NADH + 2 H+ <=> 2-Amino-5-oxocyclohex-1-enecarbonyl-CoA + H2O + 2 NAD+ (R03998, EC 1.14.13.40). Catalysed by anthraniloyl-CoA monooxygenase: SG18_00525.
  Anthraniloyl-CoA <=> 2-Amino-5-oxocyclohex-1-enecarbonyl-CoA. Anthraniloyl-CoA + Oxygen + 2 NADPH + 2 H+ <=> 2-Amino-5-oxocyclohex-1-enecarbonyl-CoA + H2O + 2 NADP+ (R03999, EC 1.14.13.40). Catalysed by anthraniloyl-CoA monooxygenase: SG18_00525.
  Thiosulfate <=> Sulfite. Thiosulfate + Cyanide ion <=> Sulfite + Thiocyanate (R01931, EC 2.8.1.1). Catalysed by thiosulfate/3-mercaptopyruvate sulfurtransferase: SG18_23875.
  Parapyruvate <=> Pyruvate. Parapyruvate <=> 2 Pyruvate (R00008, EC 4.1.3.17). Catalysed by 4-hydroxy-4-methyl-2-oxoglutarate aldolase: SG18_10130, SG18_13655.
  D-Glucose 1-phosphate <=> UDP-glucose. UTP + D-Glucose 1-phosphate <=> Diphosphate + UDP-glucose (R00289, EC 2.7.7.9). Catalysed by UTP--glucose-1-phosphate uridylyltransferase: SG18_23935.
  UDP-glucose <=> UDP-glucuronate. UDP-glucose + H2O + 2 NAD+ <=> UDP-glucuronate + 2 NADH + 2 H+ (R00286, EC 1.1.1.22). Catalysed by UDPglucose 6-dehydrogenase: SG18_15130.
  4-Carboxy-4-hydroxy-2-oxoadipate <=> Pyruvate + Oxaloacetate. 4-Carboxy-4-hydroxy-2-oxoadipate <=> Oxaloacetate + Pyruvate (R00350, EC 4.1.3.17). Catalysed by 4-hydroxy-4-methyl-2-oxoglutarate aldolase: SG18_10130, SG18_13655.
  O-Phospho-L-serine <=> L-Serine. O-Phospho-L-serine + H2O <=> L-Serine + Orthophosphate (R00582, EC 3.1.3.3). Catalysed by phosphoserine phosphatase: SG18_22260.
